Fragaria_vesca_SEED_model (dengxiao01/model_contorl): superpathway of branched chain amino acid biosynthesis
Organism: Fragaria vesca
4 reactions and 2 genes.
The model file names no subsystems; reactions are grouped by the subsystem or pathway that their identifiers have in BiGG, VMH, KEGG or MetaCyc, so a group may be only a fragment of its pathway.

- NADP + 2,3-dihydroxy-isovalerate <=> NADPH + H+ + (2S)-2-hydroxy-2-methyl-3-oxobutanoate in the stroma_0. acetohydroxy acid reductoisomerase d0 (EC 1.1.1.86), encoded by mrna17827.1-v1.0-hybrid.
- NADP + 2,3-Dihydroxy-3-methylvalerate <=> NADPH + H+ + 2-Aceto-2-hydroxybutanoate in the stroma_0. 2,3-dihydroxy-3-methylvalerate dehydrogenase (isomerizing) (EC 1.1.1.86), encoded by mrna17827.1-v1.0-hybrid.
- 2,3-dihydroxy-isovalerate => H2O + 3-Methyl-2-oxobutanoate in the cytosol_0. alpha beta dihydroxyisovalerate dehydratase (EC 4.2.1.9), encoded by mrna21485.1-v1.0-hybrid.
- 2,3-dihydroxy-isovalerate => H2O + 3-Methyl-2-oxobutanoate in the stroma_0. alpha beta dihydroxyisovalerate dehydratase d0 (EC 4.2.1.9), encoded by mrna21485.1-v1.0-hybrid.